Pathway: 2-Oxocarboxylic acid metabolism - Methanoculleus submarinus
KEGG pathway msum01210
Organism: Methanoculleus submarinus (Prokaryotes > Archaea > Methanobacteriota > Methanoculleus)
Projected from a reference pathway through KEGG orthologs, so not all of it need apply to this organism.
Class: Pathway map

2-Oxocarboxylic acids, also called 2-oxo acids and alpha-keto acids, are the most elementary set of metabolites that includes pyruvate (2-oxopropanoate), 2-oxobutanoate, oxaloacetate (2-oxosuccinate) and 2-oxoglutarate. This diagram illustrates the architecture of chain extension and modification reaction modules for 2-oxocarboxylic acids. The chain extension module RM001 is a tricarboxylic pathway where acetyl-CoA derived carbon is used to extend the chain length by one. The chain modification modules RM002 (including RM032) and RM033, together with a reductive amination step (RC00006 or RC00036), generate basic and branched-chain amino acids, respectively. The modification module RM030 is used in the biosynthesis of glucosinolates, a class of plant secondary metabolites, for conversion to oxime followed by addition of thio-glucose moiety. Furthermore, the chain extension from 2-oxoadipate to 2-oxosuberate is followed by coenzyme B biosynthesis in methonogenic archaea.

## 2-Oxocarboxylic acid chain extension, 2-oxoglutarate => 2-oxoadipate => 2-oxopimelate => 2-oxosuberate (module M00608, complete in this genome)
1. 2-Oxoglutarate + Acetyl-CoA => (R)-2-Hydroxybutane-1,2,4-tricarboxylate. Acetyl-CoA + H2O + 2-Oxoglutarate <=> (R)-2-Hydroxybutane-1,2,4-tricarboxylate + CoA (R00271, EC 2.3.3.14). Catalysed by methanogen homocitrate synthase: OH143_09885.
2. (R)-2-Hydroxybutane-1,2,4-tricarboxylate => (Z)-But-1-ene-1,2,4-tricarboxylate. (R)-2-Hydroxybutane-1,2,4-tricarboxylate <=> (Z)-But-1-ene-1,2,4-tricarboxylate + H2O (R03444, EC 4.2.1.114). Catalysed by methanogen homoaconitase large subunit: OH143_09890; methanogen homoaconitase small subunit: OH143_09895.
3. (Z)-But-1-ene-1,2,4-tricarboxylate => Homoisocitrate. Homoisocitrate <=> (Z)-But-1-ene-1,2,4-tricarboxylate + H2O (R04371, EC 4.2.1.114). Catalysed by methanogen homoaconitase large subunit: OH143_09890; methanogen homoaconitase small subunit: OH143_09895.
  Alternative to steps 2-3: (R)-2-Hydroxybutane-1,2,4-tricarboxylate <=> Homoisocitrate (R09720, EC 4.2.1.114). Catalysed by methanogen homoaconitase large subunit: OH143_09890; methanogen homoaconitase small subunit: OH143_09895.
4. Homoisocitrate => 2-Oxoadipate. Homoisocitrate + NAD+ <=> 2-Oxoadipate + CO2 + NADH + H+ (R01934, EC 1.1.1.87). Catalysed by methanogen homoisocitrate dehydrogenase: OH143_09905.
5. 2-Oxoadipate + Acetyl-CoA => (R)-(Homo)2-citrate. 2-Oxoadipate + Acetyl-CoA + H2O <=> (R)-(Homo)2-citrate + CoA (R08331, EC 2.3.3.-). Catalysed by methanogen homocitrate synthase: OH143_09885.
6. (R)-(Homo)2-citrate => cis-(Homo)2-aconitate. (R)-(Homo)2-citrate <=> cis-(Homo)2-aconitate + H2O (R10392, EC 4.2.1.114). Catalysed by methanogen homoaconitase large subunit: OH143_09890; methanogen homoaconitase small subunit: OH143_09895.
7. cis-(Homo)2-aconitate => (-)-threo-Iso(homo)2-citrate. cis-(Homo)2-aconitate + H2O <=> (-)-threo-Iso(homo)2-citrate (R10393, EC 4.2.1.114). Catalysed by methanogen homoaconitase large subunit: OH143_09890; methanogen homoaconitase small subunit: OH143_09895.
  Alternative to steps 6-7: (R)-(Homo)2-citrate <=> (-)-threo-Iso(homo)2-citrate (R10391, EC 4.2.1.114). Catalysed by methanogen homoaconitase large subunit: OH143_09890; methanogen homoaconitase small subunit: OH143_09895.
8. (-)-threo-Iso(homo)2-citrate => 2-Oxopimelate. (-)-threo-Iso(homo)2-citrate + NAD+ <=> 2-Oxopimelate + CO2 + NADH + H+ (R08214, EC 1.1.1.-). Catalysed by methanogen homoisocitrate dehydrogenase: OH143_09905.
9. 2-Oxopimelate + Acetyl-CoA => (R)-(Homo)3-citrate. 2-Oxopimelate + Acetyl-CoA + H2O <=> (R)-(Homo)3-citrate + CoA (R08332, EC 2.3.3.-). Catalysed by methanogen homocitrate synthase: OH143_09885.
10. (R)-(Homo)3-citrate => cis-(Homo)3-aconitate. (R)-(Homo)3-citrate <=> cis-(Homo)3-aconitate + H2O (R10395, EC 4.2.1.114). Catalysed by methanogen homoaconitase large subunit: OH143_09890; methanogen homoaconitase small subunit: OH143_09895.
11. cis-(Homo)3-aconitate => (-)-threo-Iso(homo)3-citrate. cis-(Homo)3-aconitate + H2O <=> (-)-threo-Iso(homo)3-citrate (R10396, EC 4.2.1.114). Catalysed by methanogen homoaconitase large subunit: OH143_09890; methanogen homoaconitase small subunit: OH143_09895.
  Alternative to steps 10-11: (R)-(Homo)3-citrate <=> (-)-threo-Iso(homo)3-citrate (R10394, EC 4.2.1.114). Catalysed by methanogen homoaconitase large subunit: OH143_09890; methanogen homoaconitase small subunit: OH143_09895.
12. (-)-threo-Iso(homo)3-citrate => 2-Oxosuberate. (-)-threo-Iso(homo)3-citrate + NAD+ <=> 2-Oxosuberate + CO2 + NADH + H+ (R08215, EC 1.1.1.-). Catalysed by methanogen homoisocitrate dehydrogenase: OH143_09905.

## Valine/isoleucine biosynthesis, pyruvate => valine / 2-oxobutanoate => isoleucine (module M00019, complete in this genome)
1. Pyruvate => (S)-2-Acetolactate. (S)-2-Acetolactate + CO2 <=> 2 Pyruvate (R00226, EC 2.2.1.6). Catalysed by acetolactate synthase I/II/III large subunit: ilvB (OH143_12075); acetolactate synthase I/III small subunit: ilvN (OH143_12080).
2. (S)-2-Acetolactate <=> 3-Hydroxy-3-methyl-2-oxobutanoic acid (R05071, EC 1.1.1.86). Catalysed by ketol-acid reductoisomerase: ilvC (OH143_05145).
3. 3-Hydroxy-3-methyl-2-oxobutanoic acid => (R)-2,3-Dihydroxy-3-methylbutanoate. (R)-2,3-Dihydroxy-3-methylbutanoate + NADP+ <=> 3-Hydroxy-3-methyl-2-oxobutanoic acid + NADPH + H+ (R04440, EC 1.1.1.86). Catalysed by ketol-acid reductoisomerase: ilvC.
  Alternative to steps 2-3: (S)-2-Acetolactate => (R)-2,3-Dihydroxy-3-methylbutanoate. (R)-2,3-Dihydroxy-3-methylbutanoate + NADP+ <=> (S)-2-Acetolactate + NADPH + H+ (R04439, EC 1.1.1.86). Catalysed by ketol-acid reductoisomerase: ilvC.
4. (R)-2,3-Dihydroxy-3-methylbutanoate => 3-Methyl-2-oxobutanoic acid. (R)-2,3-Dihydroxy-3-methylbutanoate <=> 3-Methyl-2-oxobutanoic acid + H2O (R04441, EC 4.2.1.9). Catalysed by dihydroxy-acid dehydratase: ilvD (OH143_11655).
5. 3-Methyl-2-oxobutanoic acid <=> L-Valine. L-Valine + 2-Oxoglutarate <=> 3-Methyl-2-oxobutanoic acid + L-Glutamate (R01214, EC 2.6.1.42). Catalysed by branched-chain amino acid aminotransferase: ilvE (OH143_02905).
6. New starting compound: 2-Oxobutanoate => (S)-2-Aceto-2-hydroxybutanoate. Pyruvate + 2-Oxobutanoate <=> (S)-2-Aceto-2-hydroxybutanoate + CO2 (R08648, EC 2.2.1.6). Catalysed by acetolactate synthase I/II/III large subunit: ilvB; acetolactate synthase I/III small subunit: ilvN.
7. (S)-2-Aceto-2-hydroxybutanoate <=> (R)-3-Hydroxy-3-methyl-2-oxopentanoate (R05069, EC 1.1.1.86). Catalysed by ketol-acid reductoisomerase: ilvC.
8. (R)-3-Hydroxy-3-methyl-2-oxopentanoate => (R)-2,3-Dihydroxy-3-methylpentanoate. (R)-2,3-Dihydroxy-3-methylpentanoate + NADP+ <=> (R)-3-Hydroxy-3-methyl-2-oxopentanoate + NADPH + H+ (R05068, EC 1.1.1.86). Catalysed by ketol-acid reductoisomerase: ilvC.
9. (R)-2,3-Dihydroxy-3-methylpentanoate => (S)-3-Methyl-2-oxopentanoic acid. (R)-2,3-Dihydroxy-3-methylpentanoate <=> (S)-3-Methyl-2-oxopentanoic acid + H2O (R05070, EC 4.2.1.9). Catalysed by dihydroxy-acid dehydratase: ilvD.
10. (S)-3-Methyl-2-oxopentanoic acid <=> L-Isoleucine. L-Isoleucine + 2-Oxoglutarate <=> (S)-3-Methyl-2-oxopentanoic acid + L-Glutamate (R02199, EC 2.6.1.42). Catalysed by branched-chain amino acid aminotransferase: ilvE.

## Ornithine biosynthesis, glutamate => ornithine (module M00028, complete in this genome)
1. L-Glutamate => N-Acetyl-L-glutamate. Acetyl-CoA + L-Glutamate <=> CoA + N-Acetyl-L-glutamate (R00259, EC 2.3.1.1). Catalysed by glutamate N-acetyltransferase / amino-acid N-acetyltransferase: argJ (OH143_07545).
2. N-Acetyl-L-glutamate => N-Acetyl-L-glutamate 5-phosphate. ATP + N-Acetyl-L-glutamate <=> ADP + N-Acetyl-L-glutamate 5-phosphate (R02649, EC 2.7.2.8). Catalysed by acetylglutamate kinase: argB (OH143_07550).
3. N-Acetyl-L-glutamate 5-phosphate => N-Acetyl-L-glutamate 5-semialdehyde. N-Acetyl-L-glutamate 5-semialdehyde + Orthophosphate + NADP+ <=> N-Acetyl-L-glutamate 5-phosphate + NADPH + H+ (R03443, EC 1.2.1.38). Catalysed by N-acetyl-gamma-glutamyl-phosphate reductase: argC (OH143_07535).
4. N-Acetyl-L-glutamate 5-semialdehyde => N-Acetylornithine. N-Acetylornithine + 2-Oxoglutarate <=> N-Acetyl-L-glutamate 5-semialdehyde + L-Glutamate (R02283, EC 2.6.1.11). Catalysed by acetylornithine/N-succinyldiaminopimelate aminotransferase: OH143_03760.
5. N-Acetylornithine => L-Ornithine. N-Acetylornithine + L-Glutamate <=> L-Ornithine + N-Acetyl-L-glutamate (R02282, EC 2.3.1.35). Catalysed by glutamate N-acetyltransferase / amino-acid N-acetyltransferase: argJ.

## Isoleucine biosynthesis, pyruvate => 2-oxobutanoate (module M00535, complete in this genome)
1. Pyruvate => (R)-2-Methylmalate. Acetyl-CoA + Pyruvate + H2O <=> (R)-2-Methylmalate + CoA (R07399, EC 2.3.3.21). Catalysed by (R)-citramalate synthase: OH143_12070.
2. (R)-2-Methylmalate => 2-Methylmaleate. (R)-2-Methylmalate <=> 2-Methylmaleate + H2O (R03896, EC 4.2.1.35). Catalysed by 3-isopropylmalate/(R)-2-methylmalate dehydratase large subunit: OH143_04005; 3-isopropylmalate/(R)-2-methylmalate dehydratase small subunit: OH143_04000.
3. 2-Methylmaleate => D-erythro-3-Methylmalate. 2-Methylmaleate + H2O <=> D-erythro-3-Methylmalate (R03898, EC 4.2.1.35). Catalysed by 3-isopropylmalate/(R)-2-methylmalate dehydratase large subunit: OH143_04005; 3-isopropylmalate/(R)-2-methylmalate dehydratase small subunit: OH143_04000.
4. D-erythro-3-Methylmalate => 2-Oxobutanoate. 2-Oxobutanoate + CO2 + NADH + H+ <=> D-erythro-3-Methylmalate + NAD+ (R00994, EC 1.1.1.85). Catalysed by 3-isopropylmalate dehydrogenase: OH143_03995.

## Leucine biosynthesis, 2-oxoisovalerate => 2-oxoisocaproate (module M00432, complete in this genome)
1. 3-Methyl-2-oxobutanoic acid + Acetyl-CoA => alpha-Isopropylmalate. alpha-Isopropylmalate + CoA <=> Acetyl-CoA + 3-Methyl-2-oxobutanoic acid + H2O (R01213, EC 2.3.3.13). Catalysed by 2-isopropylmalate synthase: OH143_02575.
2. alpha-Isopropylmalate => (2R,3S)-3-Isopropylmalate. alpha-Isopropylmalate <=> 2-Isopropylmaleate + H2O (R03968, EC 4.2.1.33). Catalysed by 3-isopropylmalate/(R)-2-methylmalate dehydratase large subunit: OH143_04005; 3-isopropylmalate/(R)-2-methylmalate dehydratase small subunit: OH143_04000. Then: (2R,3S)-3-Isopropylmalate <=> 2-Isopropylmaleate + H2O (R04001, EC 4.2.1.33). Catalysed by 3-isopropylmalate/(R)-2-methylmalate dehydratase large subunit: OH143_04005; 3-isopropylmalate/(R)-2-methylmalate dehydratase small subunit: OH143_04000.
3. (2R,3S)-3-Isopropylmalate => 4-Methyl-2-oxopentanoate. (2R,3S)-3-Isopropylmalate + NAD+ <=> (2S)-2-Isopropyl-3-oxosuccinate + NADH + H+ (R04426, EC 1.1.1.85). Catalysed by 3-isopropylmalate dehydrogenase: OH143_03995. Then: 4-Methyl-2-oxopentanoate + CO2 <=> (2S)-2-Isopropyl-3-oxosuccinate (R01652). Non-enzymatic.

## Further reactions
  L-Aspartate => 4-Phospho-L-aspartate. ATP + L-Aspartate <=> ADP + 4-Phospho-L-aspartate (R00480, EC 2.7.2.4). Catalysed by aspartate kinase: OH143_07855.
  4-Phospho-L-aspartate => L-Aspartate 4-semialdehyde. L-Aspartate 4-semialdehyde + Orthophosphate + NADP+ <=> 4-Phospho-L-aspartate + NADPH + H+ (R02291, EC 1.2.1.11). Catalysed by aspartate-semialdehyde dehydrogenase: asd (OH143_01490).
  Links 2-Oxoglutarate + L-Phenylalanine and L-Glutamate + Phenylpyruvate. L-Phenylalanine + 2-Oxoglutarate <=> Phenylpyruvate + L-Glutamate (R00694, EC 2.6.1.1). Catalysed by aspartate aminotransferase: OH143_01740, OH143_07085.
  Links 2-Oxoglutarate + L-Tyrosine and L-Glutamate + 3-(4-Hydroxyphenyl)pyruvate. L-Tyrosine + 2-Oxoglutarate <=> 3-(4-Hydroxyphenyl)pyruvate + L-Glutamate (R00734, EC 2.6.1.1). Catalysed by aspartate aminotransferase: OH143_01740, OH143_07085.
  2-Oxoglutarate => Succinyl-CoA. 2 Reduced ferredoxin + Succinyl-CoA + CO2 + 2 H+ <=> 2 Oxidized ferredoxin + 2-Oxoglutarate + CoA (R01197, EC 1.2.7.11, 1.2.7.3). Catalysed by 2-oxoglutarate/2-oxoacid ferredoxin oxidoreductase subunit alpha: OH143_04425, OH143_10935; 2-oxoglutarate/2-oxoacid ferredoxin oxidoreductase subunit beta: OH143_04430, OH143_10930; 2-oxoglutarate ferredoxin oxidoreductase subunit delta: OH143_10940; 2-oxoglutarate ferredoxin oxidoreductase subunit gamma: OH143_10925.
  2-Oxoglutarate => Succinyl-CoA. 2-Oxoglutarate + CoA + NAD+ <=> Succinyl-CoA + CO2 + NADH + H+ (R08549, EC 1.2.1.105). Catalysed by dihydrolipoyl dehydrogenase: OH143_09165.
  Homoisocitrate => Oxaloglutarate. Homoisocitrate + NAD+ <=> Oxaloglutarate + NADH + H+ (R04862, EC 1.1.1.87). Catalysed by methanogen homoisocitrate dehydrogenase: OH143_09905.
  Oxaloglutarate => 2-Oxoadipate. Oxaloglutarate <=> 2-Oxoadipate + CO2 (R01936, EC 1.1.1.87). Catalysed by methanogen homoisocitrate dehydrogenase: OH143_09905.
  2-Oxoadipate => Glutaryl-CoA. 2-Oxoadipate + CoA + NAD+ <=> Glutaryl-CoA + CO2 + NADH + H+ (R01933, EC 1.2.1.-). Catalysed by dihydrolipoyl dehydrogenase: OH143_09165.
  2-Oxoadipate <=> L-2-Aminoadipate. L-2-Aminoadipate + 2-Oxoglutarate <=> 2-Oxoadipate + L-Glutamate (R01939, EC 2.6.1.39). Catalysed by 2-aminoadipate transaminase: OH143_11020.
  Pyruvate => Acetyl-CoA. Pyruvate + CoA + NAD+ <=> Acetyl-CoA + CO2 + NADH + H+ (R00209, EC 1.2.1.104). Catalysed by dihydrolipoyl dehydrogenase: OH143_09165.
  Pyruvate => Acetyl-CoA. 2 Reduced ferredoxin + Acetyl-CoA + CO2 + 2 H+ <=> 2 Oxidized ferredoxin + Pyruvate + CoA (R01196, EC 1.2.7.1, 1.2.7.11). Catalysed by pyruvate ferredoxin oxidoreductase alpha subunit: porA (OH143_05870), porA (OH143_10265); pyruvate ferredoxin oxidoreductase beta subunit: OH143_05865, OH143_10270; pyruvate ferredoxin oxidoreductase delta subunit: OH143_05880, OH143_10260; pyruvate ferredoxin oxidoreductase gamma subunit: OH143_05875, OH143_10255; 2-oxoglutarate/2-oxoacid ferredoxin oxidoreductase subunit alpha: OH143_04425, OH143_10935; 2-oxoglutarate/2-oxoacid ferredoxin oxidoreductase subunit beta: OH143_04430, OH143_10930.
  (S)-2-Acetolactate => (R)-Acetoin. (S)-2-Acetolactate <=> (R)-Acetoin + CO2 (R02948, EC 4.1.1.5). Catalysed by acetolactate decarboxylase: budA (OH143_10840).
  3-Methyl-2-oxobutanoic acid => 2-Methylpropanoyl-CoA. 3-Methyl-2-oxobutanoic acid + CoA + NAD+ <=> 2-Methylpropanoyl-CoA + CO2 + NADH + H+ (R01210, EC 1.2.1.25). Catalysed by dihydrolipoyl dehydrogenase: OH143_09165.
  2-Oxobutanoate => Propanoyl-CoA. 2 Oxidized ferredoxin + 2-Oxobutanoate + CoA <=> 2 Reduced ferredoxin + Propanoyl-CoA + CO2 + 2 H+ (R01199, EC 1.2.7.1). Catalysed by pyruvate ferredoxin oxidoreductase alpha subunit: porA; pyruvate ferredoxin oxidoreductase beta subunit: OH143_05865, OH143_10270; pyruvate ferredoxin oxidoreductase delta subunit: OH143_05880, OH143_10260; pyruvate ferredoxin oxidoreductase gamma subunit: OH143_05875, OH143_10255.
  2-Oxobutanoate <=> (S)-2-Aminobutanoate. (S)-2-Aminobutanoate + 2-Oxoglutarate <=> 2-Oxobutanoate + L-Glutamate (R10991, EC 2.6.1.42). Catalysed by branched-chain amino acid aminotransferase: ilvE.
  (S)-3-Methyl-2-oxopentanoic acid => (S)-2-Methylbutanoyl-CoA. (S)-3-Methyl-2-oxopentanoic acid + CoA + NAD+ <=> (S)-2-Methylbutanoyl-CoA + CO2 + NADH + H+ (R03171, EC 1.2.1.25). Catalysed by dihydrolipoyl dehydrogenase: OH143_09165.
  Oxaloacetate <=> L-Aspartate. L-Aspartate + 2-Oxoglutarate <=> Oxaloacetate + L-Glutamate (R00355, EC 2.6.1.1). Catalysed by aspartate aminotransferase: OH143_01740, OH143_07085.
  alpha-Isopropylmalate => (2R,3S)-3-Isopropylmalate. (2R,3S)-3-Isopropylmalate <=> alpha-Isopropylmalate (R10170, EC 4.2.1.33). Catalysed by 3-isopropylmalate/(R)-2-methylmalate dehydratase large subunit: OH143_04005; 3-isopropylmalate/(R)-2-methylmalate dehydratase small subunit: OH143_04000.
  (2R,3S)-3-Isopropylmalate => 4-Methyl-2-oxopentanoate. (2R,3S)-3-Isopropylmalate + NAD+ <=> 4-Methyl-2-oxopentanoate + CO2 + NADH + H+ (R10052, EC 1.1.1.85). Catalysed by 3-isopropylmalate dehydrogenase: OH143_03995.
  4-Methyl-2-oxopentanoate <=> L-Leucine. L-Leucine + 2-Oxoglutarate <=> 4-Methyl-2-oxopentanoate + L-Glutamate (R01090, EC 2.6.1.42). Catalysed by branched-chain amino acid aminotransferase: ilvE.
  4-Methyl-2-oxopentanoate => 3-Methylbutanoyl-CoA. 4-Methyl-2-oxopentanoate + CoA + NAD+ <=> 3-Methylbutanoyl-CoA + CO2 + NADH + H+ (R01651, EC 1.2.1.25). Catalysed by dihydrolipoyl dehydrogenase: OH143_09165.
  L-Alanine <=> Pyruvate. L-Alanine + Glyoxylate <=> Pyruvate + Glycine (R00369, EC 2.6.1.-). Catalysed by 2-aminoadipate transaminase: OH143_11020.
  2-(2'-Methylthio)ethylmalic acid <=> 3-(2'-Methylthio)ethylmalic acid (R08620, EC 4.2.1.170). Catalysed by 3-isopropylmalate/(R)-2-methylmalate dehydratase large subunit: OH143_04005.
  Links 2-Oxo-5-methylthiopentanoic acid and Homomethionine. 2-Oxo-5-methylthiopentanoic acid + L-Amino acid <=> Homomethionine + 2-Oxo acid (R08622, EC 2.6.1.-). Catalysed by branched-chain amino acid aminotransferase: ilvE.
  2-(3'-Methylthio)propylmalic acid <=> 3-(3'-Methylthio)propylmalic acid (R08624, EC 4.2.1.170). Catalysed by 3-isopropylmalate/(R)-2-methylmalate dehydratase large subunit: OH143_04005.
  Links 2-Oxo-6-methylthiohexanoic acid and Dihomomethionine. 2-Oxo-6-methylthiohexanoic acid + L-Amino acid <=> Dihomomethionine + 2-Oxo acid (R08626, EC 2.6.1.-). Catalysed by branched-chain amino acid aminotransferase: ilvE.
  2-(4'-Methylthio)butylmalic acid <=> 3-(4'-Methylthio)butylmalic acid (R08628, EC 4.2.1.170). Catalysed by 3-isopropylmalate/(R)-2-methylmalate dehydratase large subunit: OH143_04005.
  2-(5'-Methylthio)pentylmalic acid <=> 3-(5'-Methylthio)pentylmalic acid (R08634, EC 4.2.1.170). Catalysed by 3-isopropylmalate/(R)-2-methylmalate dehydratase large subunit: OH143_04005.
  2-(6'-Methylthio)hexylmalic acid <=> 3-(6'-Methylthio)hexylmalic acid (R08641, EC 4.2.1.170). Catalysed by 3-isopropylmalate/(R)-2-methylmalate dehydratase large subunit: OH143_04005.
  2-(7'-Methylthio)heptylmalic acid <=> 3-(7'-Methylthio)heptylmalic acid (R08645, EC 4.2.1.170). Catalysed by 3-isopropylmalate/(R)-2-methylmalate dehydratase large subunit: OH143_04005.

## Modules complete in this genome
  Valine/isoleucine biosynthesis, pyruvate => valine / 2-oxobutanoate => isoleucine (M00019)
  Ornithine biosynthesis, glutamate => ornithine (M00028)
  Isoleucine biosynthesis, pyruvate => 2-oxobutanoate (M00535)
  2-Oxocarboxylic acid chain extension, 2-oxoglutarate => 2-oxoadipate => 2-oxopimelate => 2-oxosuberate (M00608)
  Leucine biosynthesis, 2-oxoisovalerate => 2-oxoisocaproate (M00432)
  Pyruvate oxidation, pyruvate => acetyl-CoA (M00307)
